Path2Models BMID000000141838: Nitrotoluene degradation
Organism: Geodermatophilus obscurus (strain ATCC 25078 / DSM 43160 / JCM 3152 / G-20)
1 reaction and 7 genes.
The model assigns no subsystems; reactions are grouped by the KEGG pathway of their KEGG reaction, so a group may be only a fragment of its pathway. Arrows are two-way because the pipeline did not curate directions.

reaction | equation | compartment | EC | gene rule | PMID
MNXR17778_i: R08034 | 2,4-Diamino-6-nitrotoluene ⇌ 2,4-Diamino-6-hydroxylaminotoluene | intracellular | 1.12.7.2, 1.12.99.6, 1.2.7.1, 1.2.7.4, 1.2.99.2, 2.1.1.245 | Gobs_0170 or Gobs_0171 or Gobs_3388 or Gobs_4663 or Gobs_4664 or Gobs_4923 or Gobs_4925 | -